AA2 (Toepfer-Lab/C7-maize-syncom): Transport, Outer Membrane Porin
Organism: an organism or community that the file does not name
121 reactions and 3 genes.
The model file names no subsystems; reactions are grouped by the subsystem or pathway that their identifiers have in BiGG, VMH, KEGG or MetaCyc, so a group may be only a fragment of its pathway.

reaction | equation | compartment | EC | gene rule | PMID
3PEPTtex: LalaDgluMdap (tripeptide) transport via diffusion (extracellular to periplasm) | L-alanine-D-glutamate-meso-2,6-diaminoheptanedioate [extracellular space] <-> L-alanine-D-glutamate-meso-2,6-diaminoheptanedioate [periplasm] | several | - | - | -
4PEPTtex: LalaDgluMdapDala (pentapeptide) transport via diffusion (extracellular to periplasm) | L-alanine-D-glutamate-meso-2,6-diaminoheptanedioate-D-alanine [extracellular space] <-> L-alanine-D-glutamate-meso-2,6-diaminoheptanedioate-D-alanine [periplasm] | several | - | - | -
4hoxpactex: 4 hydroxyphenylacetate transport via diffusion extracellular to periplasm | 4 Hydroxyphenylacetic acid C8H8O3 [extracellular space] <-> 4 Hydroxyphenylacetic acid C8H8O3 [periplasm] | several | - | - | -
ABUTtex: 4-aminobutyrate transport via diffusion (extracellular to periplasm) | 4-Aminobutanoate [extracellular space] <-> 4-Aminobutanoate [periplasm] | several | - | - | -
ACGAtex: N-Acetyl-D-glucosamine transport via diffusion (extracellular to periplasm) | N-Acetyl-D-glucosamine [extracellular space] <-> N-Acetyl-D-glucosamine [periplasm] | several | - | - | -
ACONCtex: Cisaconitat transport via diffusion extracellular to periplasm | Cis-Aconitate [extracellular space] <-> Cis-Aconitate [periplasm] | several | - | - | -
ACtex: Acetate transport via diffusion (extracellular to periplasm) | Acetate [extracellular space] <-> Acetate [periplasm] | several | - | WP_007875295.1 | -
ADEtex: Adenine transport via diffusion (extracellular to periplasm) | Adenine [extracellular space] <-> Adenine [periplasm] | several | - | - | -
AGMtex: Agmatine transport via diffusion (extracellular to periplasm) | Agmatine [extracellular space] <-> Agmatine [periplasm] | several | - | - | -
AKGtex: Alpha-ketoglutarate transport via diffusion (extracellular to periplasm) | 2-Oxoglutarate [extracellular space] <-> 2-Oxoglutarate [periplasm] | several | - | - | -
ARGtex: L-arginine transport via diffusion (extracellular to periplasm) | L-Arginine [extracellular space] <-> L-Arginine [periplasm] | several | - | - | -
ASNtex: L-asparagine transport via diffusion (extracellular to periplasm) | L-Asparagine [extracellular space] <-> L-Asparagine [periplasm] | several | - | - | -
ASO3tex: Arsenite transport via diffusion (extracellular to periplasm) | Arsenite [extracellular space] <-> Arsenite [periplasm] | several | - | - | -
BALAtex: Beta-alanine transport via diffusion (extracellular to periplasm) | Beta-Alanine [extracellular space] <-> Beta-Alanine [periplasm] | several | - | - | -
BUTSO3tex: Butanesulfonate transport via diffusion (extracellular to periplasm) | Butanesulfonate [extracellular space] <-> Butanesulfonate [periplasm] | several | - | WP_007875295.1 | -
BUTtex: Butyrate transport via diffusion (extracellular to periplasm) | Butyrate (n-C4:0) [extracellular space] <-> Butyrate (n-C4:0) [periplasm] | several | - | WP_007875295.1 | -
CA2tex: Calcium (Ca+2) transport via diffusion (extracellular to periplasm) | Calcium [extracellular space] <-> Calcium [periplasm] | several | 3.6.3.8 | WP_007875295.1 | -
CD2tex: Cadmium (Cd+2) transport via diffusion (extracellular to periplasm) | Cadmium [extracellular space] <-> Cadmium [periplasm] | several | - | WP_007875295.1 | -
CHTBStex: Chitobiose transport via diffusion (extracellular to periplasm) | N,N'-diacetylchitobiose [extracellular space] <-> N,N'-diacetylchitobiose [periplasm] | several | - | - | -
CITtex: Citrate transport via diffusion (extracellular to periplasm) | Citrate [extracellular space] <-> Citrate [periplasm] | several | - | - | -
CLBtex: Cellobiose transport transport via diffusion extracellular to periplasm | Cellobiose [extracellular space] <-> Cellobiose [periplasm] | several | - | - | -
CLtex: Chloride (Cl-1) transport via diffusion (extracellular to periplasm) | Chloride [extracellular space] <-> Chloride [periplasm] | several | - | WP_007875295.1 | -
CMtex: Chloramphenicol transport via diffusion (extracellular to periplasm) | Chloramphenicol [extracellular space] <-> Chloramphenicol [periplasm] | several | - | - | -
CO2tex: CO2 transport via diffusion (extracellular to periplasm) | CO2 [extracellular space] <-> CO2 [periplasm] | several | - | WP_007875295.1 (can also be spontaneous) | -
COBALT2tex: Cobalt (Co+2) transport via diffusion (extracellular to periplasm) | Co2+ [extracellular space] <-> Co2+ [periplasm] | several | - | WP_007875295.1 | -
CRNtex: L-carnitine transport via diffusion (extracellular to periplasm) | L-Carnitine [extracellular space] <-> L-Carnitine [periplasm] | several | - | - | -
CU2tex: Copper (Cu+2) transport via diffusion (extracellular to periplasm) | Copper [extracellular space] <-> Copper [periplasm] | several | - | WP_007875295.1 | -
CUtex: Copper (Cu+1) transport via diffusion (extracellular to periplasm) | Cu+ [extracellular space] <-> Cu+ [periplasm] | several | - | WP_007875295.1 | -
CYANtex: Cyanide transport via diffusion (extracellular to periplasm) | Hydrogen cyanide [extracellular space] <-> Hydrogen cyanide [periplasm] | several | - | - | -
CYNTtex: Cyanate transport via diffusion (extracellular to periplasm) | Cyanate [extracellular space] <-> Cyanate [periplasm] | several | - | - | -
DCAtex: Decanoate transport via diffusion (extracellular to periplasm) | Decanoate (n-C10:0) [extracellular space] <-> Decanoate (n-C10:0) [periplasm] | several | - | - | -
DOXRBCNtex: Doxorubicin transport via diffusion (extracellular to periplasm) | Doxorubicin [extracellular space] <-> Doxorubicin [periplasm] | several | - | - | -
DSERtex: D-serine transport via diffusion (extracellular to periplasm) | D-Serine [extracellular space] <-> D-Serine [periplasm] | several | - | - | -
ETHSO3tex: Ethanesulfonate transport via diffusion (extracellular to periplasm) | Ethanesulfonate [extracellular space] <-> Ethanesulfonate [periplasm] | several | - | WP_007875295.1 | -
ETOHtex: Ethanol transport via diffusion (extracellular to periplasm) | Ethanol [extracellular space] <-> Ethanol [periplasm] | several | - | WP_007875295.1 | -
FE2tex: Iron (II) transport via diffusion (extracellular to periplasm) | Fe2+ [extracellular space] <-> Fe2+ [periplasm] | several | - | WP_007875295.1 or WP_007876941.1 | -
FE3tex: Iron (III) transport via diffusion (extracellular to periplasm) | Iron (Fe3+) [extracellular space] <-> Iron (Fe3+) [periplasm] | several | - | WP_007875295.1 | -
FORtex: Formate transport via diffusion (extracellular to periplasm) | Formate [extracellular space] <-> Formate [periplasm] | several | - | WP_007875295.1 | -
FRUtex: D-fructose transport via diffusion (extracellular to periplasm) | D-Fructose [extracellular space] <-> D-Fructose [periplasm] | several | - | - | -
FUMtex: Fumarate transport via diffusion (extracellular to periplasm) | Fumarate [extracellular space] <-> Fumarate [periplasm] | several | - | - | -
FUSAtex: Fusidic acid transport via diffusion (extracellular to periplasm) | Fusidic acid [extracellular space] <-> Fusidic acid [periplasm] | several | - | - | -
G3PCtex: Glycero-3-phosphocholine transport via diffusion (extracellular to periplasm) | Sn-Glycero-3-phosphocholine [extracellular space] <-> Sn-Glycero-3-phosphocholine [periplasm] | several | - | - | -
G3PEtex: Glycero-3-phosphoethanolamine transport via diffusion (extracellular to periplasm) | Sn-Glycero-3-phosphoethanolamine [extracellular space] <-> Sn-Glycero-3-phosphoethanolamine [periplasm] | several | - | - | -
G3PItex: Glycero-3-phospho-1-inositol transport via diffusion (extracellular to periplasm) | Sn-Glycero-3-phospho-1-inositol [extracellular space] <-> Sn-Glycero-3-phospho-1-inositol [periplasm] | several | - | - | -
G3PStex: Glycerophosphserine transport via diffusion (extracellular to periplasm) | Glycerophosphoserine [extracellular space] <-> Glycerophosphoserine [periplasm] | several | - | - | -
GALURtex: D-galacturonate transport via diffusion (extracellular to periplasm) | D-Galacturonate [extracellular space] <-> D-Galacturonate [periplasm] | several | - | WP_007875295.1 | -
GLCNtex: D-gluconate transport via diffusion (extracellular to periplasm) | D-Gluconate [extracellular space] <-> D-Gluconate [periplasm] | several | - | - | -
GLCURtex: D-glucuronat transport via diffusion (extracellular to periplasm) | D-Glucuronate [extracellular space] <-> D-Glucuronate [periplasm] | several | - | WP_007875295.1 | -
GLNtex: L-glutamine transport via diffusion (extracellular to periplasm) | L-Glutamine [extracellular space] <-> L-Glutamine [periplasm] | several | - | - | -
GLYBtex: Glycine betaine transport via diffusion (extracellular to periplasm) | Glycine betaine [extracellular space] <-> Glycine betaine [periplasm] | several | - | - | -
GLYC2Ptex: Glycerol-2-phosphate transport via diffusion (extracellular to periplasm) | Glycerol 2-phosphate [extracellular space] <-> Glycerol 2-phosphate [periplasm] | several | - | - | -
GLYCtex: Glycerol transport via diffusion (extracellular to periplasm) | Glycerol [extracellular space] <-> Glycerol [periplasm] | several | - | WP_007875295.1 | -
GSNtex: Guanosine transport via diffusion (extracellular to periplasm) | Guanosine [extracellular space] <-> Guanosine [periplasm] | several | - | - | -
H2O2tex: Hydrogen peroxide transport via diffusion (external) | Hydrogen peroxide [extracellular space] <-> Hydrogen peroxide [periplasm] | several | - | none (spontaneous) | -
H2Otex: H2O transport via diffusion (extracellular to periplasm) | H2O [extracellular space] <-> H2O [periplasm] | several | - | WP_007875295.1 or WP_007876613.1 (can also be spontaneous) | -
H2tex: Hydrogen transport via diffusion (extracellular to periplasm) | Hydrogen [extracellular space] <-> Hydrogen [periplasm] | several | - | WP_007875295.1 | -
HIStex: L-histidine transport via diffusion (extracellular to periplasm) | L-Histidine [extracellular space] <-> L-Histidine [periplasm] | several | - | - | -
HOMtex: L-homoserine transport via diffusion (extracellular to periplasm) | L-Homoserine [extracellular space] <-> L-Homoserine [periplasm] | several | - | - | -
HXAtex: Hexanoate transport via diffusion (extracellular to periplasm) | Hexanoate (n-C6:0) [extracellular space] <-> Hexanoate (n-C6:0) [periplasm] | several | - | - | -
HYXNtex: Hypoxanthine transport via diffusion (extracellular to periplasm) | Hypoxanthine [extracellular space] <-> Hypoxanthine [periplasm] | several | - | WP_007875295.1 | -
Htex: Proton transport via diffusion (extracellular to periplasm) | H+ [extracellular space] <-> H+ [periplasm] | several | - | WP_007875295.1 | -
ICITtex: Citrate transport via diffusion extracellular to periplasm | Isocitrate [extracellular space] <-> Isocitrate [periplasm] | several | - | - | -
ILEtex: L-isoleucine transport via diffusion (extracellular to periplasm) | L-Isoleucine [extracellular space] <-> L-Isoleucine [periplasm] | several | - | WP_007875295.1 | -
INDOLEtex: Indole transport via diffusion (extracellular to periplasm) | Indole [extracellular space] <-> Indole [periplasm] | several | - | - | -
ISETACtex: Isethionate transport via diffusion (extracellular to periplasm) | Isethionic acid [extracellular space] <-> Isethionic acid [periplasm] | several | - | WP_007875295.1 | -
Ktex: Potassium transport via diffusion (extracellular to periplasm) | Potassium [extracellular space] <-> Potassium [periplasm] | several | - | WP_007875295.1 | -
LALALGLUtex: L-alanyl-L-glutamate transport via diffusion (extracellular to periplasm) | L-alanine-L-glutamate [extracellular space] <-> L-alanine-L-glutamate [periplasm] | several | - | - | -
LEUtex: L-leucine transport via diffusion (extracellular to periplasm) | L-Leucine [extracellular space] <-> L-Leucine [periplasm] | several | - | WP_007875295.1 | -
LYStex: L-lysine transport via diffusion (extracellular to periplasm) | L-Lysine [extracellular space] <-> L-Lysine [periplasm] | several | - | WP_007875295.1 | -
MALDtex: D-Malate transport via diffusion (extracellular to periplasm) | D-Malate [extracellular space] <-> D-Malate [periplasm] | several | - | - | -
MALtex: Malate transport via diffusion (extracellular to periplasm) | L-Malate [extracellular space] <-> L-Malate [periplasm] | several | - | - | -
MANtex: D-mannose transport via diffusion (extracellular to periplasm) | D-Mannose [extracellular space] <-> D-Mannose [periplasm] | several | - | - | -
MELIBtex: Melibiose transport via diffusion (extracellular to periplasm) | Melibiose [extracellular space] <-> Melibiose [periplasm] | several | - | - | -
MEOHtex: Methanol transport via diffusion (extracellular to periplasm) | Methanol [extracellular space] <-> Methanol [periplasm] | several | - | WP_007875295.1 (can also be spontaneous) | -
MG2tex: Magnesium (Mg+2) transport via diffusion (extracellular to periplasm) | Magnesium [extracellular space] <-> Magnesium [periplasm] | several | - | WP_007875295.1 | -
MNtex: Manganese (Mn+2) transport via diffusion (extracellular to periplasm) | Manganese [extracellular space] <-> Manganese [periplasm] | several | - | WP_007875295.1 | -
MOBDtex: Molybdate transport via diffusion (extracellular to periplasm) | Molybdate [extracellular space] <-> Molybdate [periplasm] | several | - | WP_007875295.1 | -
MSO3tex: Methanesulfonate transport via diffusion (extracellular to periplasm) | Methanesulfonate [extracellular space] <-> Methanesulfonate [periplasm] | several | - | WP_007875295.1 | -
N2Otex: Nitrious oxide transport via diffusion (extracellular to periplasm) | Nitrous oxide [extracellular space] <-> Nitrous oxide [periplasm] | several | - | - | -
NAtex: Sodium transport via diffusion (extracellular to periplasm) | Sodium [extracellular space] <-> Sodium [periplasm] | several | - | WP_007875295.1 | -
NH4tex: Ammonia transport via diffusion (extracellular to periplasm) | Ammonium [extracellular space] <-> Ammonium [periplasm] | several | - | WP_007875295.1 (can also be spontaneous) | -
NI2tex: Nickel transport via diffusion (extracellular to periplasm) | Nickel [extracellular space] <-> Nickel [periplasm] | several | - | WP_007875295.1 | -
NO2tex: Nitrite transport via diffusion (extracellular to periplasm) | Nitrite [extracellular space] <-> Nitrite [periplasm] | several | - | WP_007875295.1 | -
NO3tex: Nitrate transport via diffusion (extracellular to periplasm) | Nitrate [extracellular space] <-> Nitrate [periplasm] | several | - | WP_007875295.1 | -
NOtex: Nitric oxide transport via diffusion (extracellular to periplasm) | Nitric oxide [extracellular space] <-> Nitric oxide [periplasm] | several | - | - | -
O2tex: Oxygen transport via diffusion (extracellular to periplasm) | O2 [extracellular space] <-> O2 [periplasm] | several | - | none (spontaneous) | -
OAAtex: Oxaloacetate transport via diffusion extracellular to periplasm | Oxaloacetate [extracellular space] <-> Oxaloacetate [periplasm] | several | 5.3.2.2 | - | -
OCTAtex: Octanoate transport via diffusion (extracellular to periplasm) | Octanoate (n-C8:0) [extracellular space] <-> Octanoate (n-C8:0) [periplasm] | several | - | - | -
ORNtex: Ornithine transport via diffusion (extracellular to periplasm) | Ornithine [extracellular space] <-> Ornithine [periplasm] | several | - | - | -
OROTtex: Orotate transport via diffusion (extracellular to periplasm) | Orotate [extracellular space] <-> Orotate [periplasm] | several | - | - | -
PACALDtex: Phenethylacetaldehyde transport via diffusion (extracellular to periplasm) | Phenylacetaldehyde [extracellular space] <-> Phenylacetaldehyde [periplasm] | several | - | - | -
PEAMNtex: Phenethylamine transport via diffusion (extracellular to periplasm) | Phenethylamine [extracellular space] <-> Phenethylamine [periplasm] | several | - | - | -
PItex: Phosphate transport via diffusion (extracellular to periplasm) | Phosphate [extracellular space] <-> Phosphate [periplasm] | several | - | WP_007875295.1 | -
PPAtex: Propionate transport via diffusion | Propionate (n-C3:0) [extracellular space] <-> Propionate (n-C3:0) [periplasm] | several | - | WP_007875295.1 | -
PROGLYtex: L-Prolinylglycine transport via diffusion (extracellular to periplasm) | L-Prolinylglycine [extracellular space] <-> L-Prolinylglycine [periplasm] | several | - | - | -
PROtex: L-proline transport via diffusion (extracellular to periplasm) | L-Proline [extracellular space] <-> L-Proline [periplasm] | several | - | - | -
PSCLYStex: Psicoselysine transporter via diffusion (extracellular) | Psicoselysine [extracellular space] <-> Psicoselysine [periplasm] | several | - | - | -
PYRtex: Pyruvate transport via diffusion (extracellular to periplasm) | Pyruvate [extracellular space] <-> Pyruvate [periplasm] | several | - | WP_007875295.1 | -
RIBtex: Ribose transport via diffusion (extracellular to periplasm) | D-Ribose [extracellular space] <-> D-Ribose [periplasm] | several | - | - | -
SALCHSXtex: Salmochelin SX via diffusion extracellular to periplasm | Salmochelin-SX [extracellular space] <-> Salmochelin-SX [periplasm] | several | - | - | -
SELtex: Selenate transport via diffusion (extracellular to periplasm) | Selenate [extracellular space] <-> Selenate [periplasm] | several | - | - | -
SERtex: L-serine transport via diffusion (extracellular to periplasm) | L-Serine [extracellular space] <-> L-Serine [periplasm] | several | - | - | -
SKMtex: Shikimate transport via diffusion (extracellular to periplasm) | Shikimate [extracellular space] <-> Shikimate [periplasm] | several | - | - | -
SLNTtex: Selenite transport via diffusion (extracellular to periplasm) | Selenite [extracellular space] <-> Selenite [periplasm] | several | - | - | -
SO3tex: Sulfite transport via diffusion (extracellular to periplasm) | Sulfite [extracellular space] <-> Sulfite [periplasm] | several | - | WP_007875295.1 | -
SO4tex: Sulfate transport via diffusion (extracellular to periplasm) | Sulfate [extracellular space] <-> Sulfate [periplasm] | several | - | WP_007875295.1 | -
SPMDtex: Spermidine transport via diffusion (extracellular to periplasm) | Spermidine [extracellular space] <-> Spermidine [periplasm] | several | - | - | -
SUCRtex: Sucrose transport transport via diffusion (extracellular to periplasm) | Sucrose [extracellular space] <-> Sucrose [periplasm] | several | - | - | -
SULFACtex: Sulfoaceate transport via diffusion (extracellular to periplasm) | Sulfoacetate [extracellular space] <-> Sulfoacetate [periplasm] | several | - | WP_007875295.1 | -
TARTRDtex: D-tartrate transport via diffusion (extracellular to periplasm) | D-tartrate [extracellular space] <-> D-tartrate [periplasm] | several | - | - | -
TAURtex: Taurine transport via diffusion (extracellular to periplasm) | Taurine [extracellular space] <-> Taurine [periplasm] | several | - | WP_007875295.1 | -
TCYNTtex: Thiocyanate transport via diffusion (extracellular to periplasm) | Thiocyanate [extracellular space] <-> Thiocyanate [periplasm] | several | - | - | -
THMtex: Thiamine transport via diffusion (extracellular to periplasm) | Thiamin [extracellular space] <-> Thiamin [periplasm] | several | - | - | -
TREtex: Trehalose transport via diffusion (extracellular to periplasm) | Trehalose [extracellular space] <-> Trehalose [periplasm] | several | - | - | -
TSULtex: Thiosulfate transport via diffusion (extracellular to periplasm) | Thiosulfate [extracellular space] <-> Thiosulfate [periplasm] | several | - | WP_007875295.1 | -
TTRCYCtex: Tetracycline transport via diffusion (extracellular to periplasm) | Tetracycline [extracellular space] <-> Tetracycline [periplasm] | several | - | - | -
URAtex: Uracil transport via diffusion (extracellular to periplasm) | Uracil [extracellular space] <-> Uracil [periplasm] | several | - | - | -
VALtex: L-valine transport via diffusion (extracellular to periplasm) | L-Valine [extracellular space] <-> L-Valine [periplasm] | several | - | WP_007875295.1 | -
XYLUtex: L-xylulose transport via diffusion (extracellular to periplasm) | L-Xylulose [extracellular space] <-> L-Xylulose [periplasm] | several | - | - | -
XYLtex: D-xylose transport via diffusion (extracellular to periplasm) | D-Xylose [extracellular space] <-> D-Xylose [periplasm] | several | - | - | -
Zn2tex: Zinc (Zn+2) transport via diffusion (extracellular to periplasm) | Zinc [extracellular space] <-> Zinc [periplasm] | several | - | WP_007875295.1 | -